AGORA2 Acinetobacter baumannii AB 2009 04 01 7: Purine catabolism
Organism: Acinetobacter baumannii AB 2009 04 01 7
13 reactions and 13 genes.

1. 5aizc decarboxylase, EC 4.1.1.21
   5-amino-1-(5-phospho-D-ribosyl)imidazole-4-carboxylate + proton => 5-amino-1-(5-phospho-D-ribosyl)imidazole + Carbon dioxide  (cytosol)
   Genes: (B759_RS0110835 and B759_RS0110830) or B759_RS0110835 or B759_RS0110830
   MetaNetX MNXR81638

2. Adenosine Deaminase, EC 3.5.4.4
   Adenosine + Water + proton => Inosine + Ammonium  (cytosol)
   Genes: B759_RS0118025 or B759_RS0100060
   Rhea 24411; KEGG R01560; MetaNetX MNXR95432

3. Purine-Nucleoside Phosphorylase (Inosine), EC 2.4.2.1, 2.4.2.15
   Inosine + hydrogenphosphate <=> Hypoxanthine + alpha-D-Ribose 1-phosphate  (cytosol)
   Genes: B759_RS0107290
   Rhea 27649; KEGG R01863; MetaNetX MNXR103347

4. Purine-Nucleoside Phosphorylase (Deoxyinosine), EC 2.4.2.1, 2.4.2.4
   Deoxyinosine + hydrogenphosphate <=> 2-Deoxy-D-ribose 1-phosphate + Hypoxanthine  (cytosol)
   Genes: B759_RS0107290
   Rhea 27753; KEGG R02748; MetaNetX MNXR103348

5. Purine-Nucleoside Phosphorylase (Deoxyadenosine), EC 2.4.2.1
   2-deoxyadenosine + hydrogenphosphate <=> 2-Deoxy-D-ribose 1-phosphate + Adenine  (cytosol)
   Genes: B759_RS0107290
   Rhea 27745; KEGG R02557; MetaNetX MNXR103344

6. Purine-Nucleoside Phosphorylase (Deoxyguanosine), EC 2.4.2.1, 2.4.2.4
   Deoxyguanosine + hydrogenphosphate <=> 2-Deoxy-D-ribose 1-phosphate + Guanine  (cytosol)
   Genes: B759_RS0107290
   Rhea 27741; KEGG R01969; MetaNetX MNXR103346

7. Guanine Deaminase, EC 3.5.4.3
   Guanine + Water + proton => Ammonium + Xanthine  (cytosol)
   Genes: B759_RS0110780
   Rhea 14668; KEGG R01676; MetaNetX MNXR100464

8. xanthine phosphoribosyltransferase, EC 2.4.2.22, 2.4.2.8
   5-Phospho-alpha-D-ribose 1-diphosphate + Xanthine => Diphosphate + Xanthosine 5-phosphate  (cytosol)
   Genes: B759_RS0110770 or B759_RS0107980
   KEGG R02142; MetaNetX MNXR105243

9. Xanthine:NAD+ Oxidoreductase, EC 1.17.1.4
   Water + Nicotinamide adenine dinucleotide + Xanthine => proton + Nicotinamide adenine dinucleotide - reduced + Urate  (cytosol)
   Genes: B759_RS0107780 and B759_RS0107775 and B759_RS0107775
   MetaNetX MNXR5348

10. Purine-Nucleoside Phosphorylase (Guanosine), EC 2.4.2.1, 2.4.2.15
   Guanosine + hydrogenphosphate <=> Guanine + alpha-D-Ribose 1-phosphate  (cytosol)
   Genes: B759_RS0107290
   Rhea 13236; KEGG R02147; MetaNetX MNXR103345

11. Allantoate amidinohydrolase, EC 3.5.3.4
   allantoate + Water <=> (-)-Ureidoglycolate + Urea  (cytosol)
   Genes: B759_RS0106355
   MetaNetX MNXR665

12. (S)(+)-Allantoin racemase
   Allantoin <=> (R)-Allantoin  (cytosol)
   Genes: B759_RS0107420
   MetaNetX MNXR93803

13. 5-Nucleotidase (IMP), EC 3.1.3.5, 3.1.3.99
   Water + IMP => Inosine + hydrogenphosphate  (cytosol)
   Genes: B759_RS0109260
   Rhea 27721; KEGG R01126; MetaNetX MNXR102030

Genes: B759_RS0110835, B759_RS0110830, B759_RS0118025, B759_RS0100060, B759_RS0106355, B759_RS0107420, B759_RS0110780, B759_RS0109260, B759_RS0107290, B759_RS0110770, B759_RS0107980, B759_RS0107780, B759_RS0107775